Folate biosynthesis in Gardnerella vaginalis
Subsystem of 2702.103 (emmamglass/bacterialvaginosis_interactions), a genome-scale metabolic model of Gardnerella vaginalis. It holds 8 reactions and 5 genes.
The model file names no subsystems; reactions are grouped by the subsystem or pathway that their identifiers have in BiGG, VMH, KEGG or MetaCyc, so a group may be only a fragment of its pathway.
The model names genes by KEGG entries, such as rha:RHA1_ro06665. These are probably homologs, not this organism's own genes.

- L-Glutamine + Chorismate <-> ADC + L-Glutamate in the cytosol. Aminodeoxychorismate Synthase (EC 2.6.1.85), encoded by rha:RHA1_ro06665 or hco:LOKO_02855.
- Dihydropteroate + ATP + L-Glutamate -> ADP + Phosphate + H+ + Dihydrofolate in the cytosol. 7,8-dihydrofolate synthetase (EC 6.3.2.12, 6.3.2.17), encoded by gvg:HMPREF0421_21186.
- H2O + GTP -> Formamidopyrimidine nucleoside triphosphate + H+ in the cytosol. Gtp 8,9-Hydrolase (EC 3.5.4.16), encoded by ful:C4N20_06915.
- H2O + Formamidopyrimidine nucleoside triphosphate <-> 2,5-Diaminopyrimidine nucleoside triphosphate + Formate + H+ in the cytosol. Formamidopyrimidine Nucleoside Triphosphate Amidohydrolase (EC 3.5.4.16), encoded by ful:C4N20_06915.
- 2,5-Diaminopyrimidine nucleoside triphosphate <-> 2,5-Diamino-6-(5'-triphosphoryl-3',4'-trihydroxy-2'-oxopentyl)- amino-4-oxopyrimidine in the cytosol. 2,5-Diaminopyrimidine Nucleoside Triphosphate Mutase (EC 3.5.4.16), encoded by ful:C4N20_06915.
- 2,5-Diamino-6-(5'-triphosphoryl-3',4'-trihydroxy-2'-oxopentyl)- amino-4-oxopyrimidine -> 7,8-Dihydroneopterin 3'-triphosphate + H2O in the cytosol. 2-Amino-4-Hydroxy-6-(Erythro-1,2,3-Trihydroxypropyl) Dihydropteridine Triphosphate Hydrolase (EC 3.5.4.16), encoded by ful:C4N20_06915.
- Dihydroneopterin <-> Glycolaldehyde + 6-hydroxymethyl dihydropterin in the cytosol. Dihydroneopterin Aldolase (EC 4.1.2.25), encoded by gvh:HMPREF9231_1112.
- 6-hydroxymethyl dihydropterin + ATP <-> 2-Amino-4-hydroxy-6-hydroxymethyl-7-8-dihydropteridinediphosphate + AMP + 2 H+ in the cytosol. 2-amino-4-hydroxy-6-hydroxymethyldihydropteridine diphosphokinase (EC 2.7.6.3), encoded by gvh:HMPREF9231_1112.

Genes: rha:RHA1_ro06665, hco:LOKO_02855, ful:C4N20_06915, gvg:HMPREF0421_21186, gvh:HMPREF9231_1112